DNA replication - Yersinia pseudotuberculosis IP 32953 (serotype 1)
KEGG pathway ypo03030
Organism: Yersinia pseudotuberculosis IP 32953 (serotype 1) (Prokaryotes > Bacteria > Enterobacteria > Yersinia)
Projected from a reference pathway through KEGG orthologs, so not all of it need apply to this organism.
Class: Genetic Information Processing > Replication and repair

Genes
  holE (BZ17_844): DNA polymerase III subunit theta [K02345; EC 2.7.7.7]
  dnaQ (BZ17_3662): DNA polymerase III, epsilon subunit [K02342; EC 2.7.7.7]
  dnaE (BZ17_3633): DNA polymerase III subunit alpha [K02337; EC 2.7.7.7]
  dnaX (BZ17_1556): DNA polymerase III, subunit gamma and tau [K02343; EC 2.7.7.7]
  holB (BZ17_4171): DNA polymerase III, delta' subunit [K02341; EC 2.7.7.7]
  holA (BZ17_1442): DNA polymerase III, delta subunit [K02340; EC 2.7.7.7]
  holD (BZ17_1986): DNA polymerase III subunit psi [K02344; EC 2.7.7.7]
  BZ17_2032: DNA polymerase III chi subunit, HolC family protein [K02339; EC 2.7.7.7]
  dnaN (BZ17_2634): DNA polymerase III, beta subunit [K02338; EC 2.7.7.7]
  dnaB (BZ17_2195): replicative DNA helicase [K02314; EC 5.6.2.3]
  dnaG (BZ17_3191): DNA primase [K02316; EC 2.7.7.101]
  ssb (BZ17_2190): single-stranded DNA-binding protein [K03111]
  BZ17_3661: RNase H family protein [K03469; EC 3.1.26.4]
  rnhB (BZ17_3632): ribonuclease HII [K03470; EC 3.1.26.4]
  polA (BZ17_2577): DNA polymerase I [K02335; EC 2.7.7.7]
  BZ17_2557: NAD-dependent DNA ligase adenylation domain protein [K01972; EC 6.5.1.2]
  ligA (BZ17_3919): DNA ligase, NAD-dependent [K01972; EC 6.5.1.2]
